One subsystem of modelKMX_PH20 (edkerk/pcSecYeastSpecies), a genome-scale metabolic model of an organism or community that the file does not name: 21473 reactions and 269 genes (part 29 of 102).
The model file names no subsystems; reactions are grouped by the subsystem or pathway that their identifiers have in BiGG, VMH, KEGG or MetaCyc, so a group may be only a fragment of its pathway.

- H2O[endoplasmic reticulum] + GTP [endoplasmic reticulum] + KLMA_60531 [endoplasmic reticulum] -> H+[endoplasmic reticulum] + GDP [endoplasmic reticulum] + phosphate [endoplasmic reticulum] + KLMA_60531_COP_coated [endoplasmic reticulum]. KLMA_60531_COPII_TransM_ERGL1B_sec_Sec12p_Sar1p_Sec23p_Sec24p_Bet1p_Bos1p_complex Pre budding complex forming for soluble proteins, no gene assigned.
- KLMA_60531_COP_coated [endoplasmic reticulum] -> KLMA 60531 COP coated [cytoplasm]. KLMA_60531_COPII_common_ERGLA_Sec12p_Sar1p_Sec23p_Sec24p_Erv29p COPII formation, no gene assigned.
- H2O [cytoplasm] + GTP [cytoplasm] + KLMA 60531 COP coated [cytoplasm] -> H+ [cytoplasm] + phosphate [cytoplasm] + GDP [cytoplasm] + KLMA_60531[Golgi] [Golgi]. KLMA_60531_COPII_common_ERGLA_Ypt1p_Uso1p_bug1p_Bet3p_Bet5p_Trs20p_Trs23p_Trs31p_Trs33p COPII fusion, no gene assigned.
- 7 H2O[endoplasmic reticulum] + 7 ATP [endoplasmic reticulum] + KLMA_60542 [endoplasmic reticulum] -> 7 H+[endoplasmic reticulum] + 7 phosphate [endoplasmic reticulum] + 7 ADP [endoplasmic reticulum] + KLMA_60542_misf [endoplasmic reticulum]. KLMA 60542 ERAD misfold sec Kar2p complex, no gene assigned.
- 70 H2O[endoplasmic reticulum] + 70 ATP [endoplasmic reticulum] + KLMA_60542_misf2 [endoplasmic reticulum] -> 70 H+[endoplasmic reticulum] + 70 phosphate [endoplasmic reticulum] + 70 ADP [endoplasmic reticulum] + KLMA_60542_misfolding_acc [endoplasmic reticulum]. KLMA 60542 cycle accumulation sec acc kar2p complex, no gene assigned.
- H2O[endoplasmic reticulum] + GTP [endoplasmic reticulum] + KLMA_60542 [endoplasmic reticulum] -> H+[endoplasmic reticulum] + GDP [endoplasmic reticulum] + phosphate [endoplasmic reticulum] + KLMA_60542_COP_coated [endoplasmic reticulum]. KLMA_60542_s_COPII_normal_ERGL1A_sec_Sec12p_Sar1p_Sec23p_Sec24p_Erv29p_Bet1p_Bos1p_complex Pre budding complex forming for soluble proteins, no gene assigned.
- KLMA_60542_COP_coated [endoplasmic reticulum] -> KLMA 60542 COP coated [cytoplasm]. KLMA_60542_COPII_common_ERGLA_Sec12p_Sar1p_Sec23p_Sec24p_Erv29p COPII formation, no gene assigned.
- H2O [cytoplasm] + GTP [cytoplasm] + KLMA 60542 COP coated [cytoplasm] -> H+ [cytoplasm] + phosphate [cytoplasm] + GDP [cytoplasm] + KLMA_60542[Golgi] [Golgi]. KLMA_60542_COPII_common_ERGLA_Ypt1p_Uso1p_bug1p_Bet3p_Bet5p_Trs20p_Trs23p_Trs31p_Trs33p COPII fusion, no gene assigned.
- 14 H2O[endoplasmic reticulum] + 14 ATP [endoplasmic reticulum] + KLMA_60553_OG_M1 [endoplasmic reticulum] -> 14 H+[endoplasmic reticulum] + 14 phosphate [endoplasmic reticulum] + 14 ADP [endoplasmic reticulum] + KLMA_60553_OG_M1_misf [endoplasmic reticulum]. KLMA 60553 OG M1 ERAD misfold sec Kar2p complex, no gene assigned.
- 140 H2O[endoplasmic reticulum] + 140 ATP [endoplasmic reticulum] + KLMA_60553_OG_M1_misf2 [endoplasmic reticulum] -> 140 H+[endoplasmic reticulum] + 140 phosphate [endoplasmic reticulum] + 140 ADP [endoplasmic reticulum] + KLMA_60553_OG_M1_misfolding_acc [endoplasmic reticulum]. KLMA 60553 OG M1 cycle accumulation sec acc kar2p complex, no gene assigned.
- H2O[endoplasmic reticulum] + GTP [endoplasmic reticulum] + KLMA_60553_OG_M1 [endoplasmic reticulum] -> H+[endoplasmic reticulum] + GDP [endoplasmic reticulum] + phosphate [endoplasmic reticulum] + KLMA_60553_OG_M1_COP_coated [endoplasmic reticulum]. KLMA_60553_OG_M1_s_COPII_normal_ERGL1A_sec_Sec12p_Sar1p_Sec23p_Sec24p_Erv29p_Bet1p_Bos1p_complex Pre budding complex forming for soluble proteins, no gene assigned.
- KLMA_60553_OG_M1_COP_coated [endoplasmic reticulum] -> KLMA 60553 OG M1 COP coated [cytoplasm]. KLMA_60553_OG_M1_COPII_common_ERGLA_Sec12p_Sar1p_Sec23p_Sec24p_Erv29p COPII formation, no gene assigned.
- H2O [cytoplasm] + GTP [cytoplasm] + KLMA 60553 OG M1 COP coated [cytoplasm] -> H+ [cytoplasm] + phosphate [cytoplasm] + GDP [cytoplasm] + KLMA 60553 OG M1[Golgi] [Golgi]. KLMA_60553_OG_M1_COPII_common_ERGLA_Ypt1p_Uso1p_bug1p_Bet3p_Bet5p_Trs20p_Trs23p_Trs31p_Trs33p COPII fusion, no gene assigned.
- 15 H2O[endoplasmic reticulum] + 15 ATP [endoplasmic reticulum] + KLMA_60556 [endoplasmic reticulum] -> 15 H+[endoplasmic reticulum] + 15 phosphate [endoplasmic reticulum] + 15 ADP [endoplasmic reticulum] + KLMA_60556_misf [endoplasmic reticulum]. KLMA 60556 ERAD misfold sec Kar2p complex, no gene assigned.
- 150 H2O[endoplasmic reticulum] + 150 ATP [endoplasmic reticulum] + KLMA_60556_misf2 [endoplasmic reticulum] -> 150 H+[endoplasmic reticulum] + 150 phosphate [endoplasmic reticulum] + 150 ADP [endoplasmic reticulum] + KLMA_60556_misfolding_acc [endoplasmic reticulum]. KLMA 60556 cycle accumulation sec acc kar2p complex, no gene assigned.
- H2O[endoplasmic reticulum] + GTP [endoplasmic reticulum] + KLMA_60556 [endoplasmic reticulum] -> H+[endoplasmic reticulum] + GDP [endoplasmic reticulum] + phosphate [endoplasmic reticulum] + KLMA_60556_COP_coated [endoplasmic reticulum]. KLMA_60556_COPII_TransM_ERGL1B_sec_Sec12p_Sar1p_Sec23p_Sec24p_Bet1p_Bos1p_complex Pre budding complex forming for soluble proteins, no gene assigned.
- KLMA_60556_COP_coated [endoplasmic reticulum] -> KLMA 60556 COP coated [cytoplasm]. KLMA_60556_COPII_common_ERGLA_Sec12p_Sar1p_Sec23p_Sec24p_Erv29p COPII formation, no gene assigned.
- H2O [cytoplasm] + GTP [cytoplasm] + KLMA 60556 COP coated [cytoplasm] -> H+ [cytoplasm] + phosphate [cytoplasm] + GDP [cytoplasm] + KLMA_60556[Golgi] [Golgi]. KLMA_60556_COPII_common_ERGLA_Ypt1p_Uso1p_bug1p_Bet3p_Bet5p_Trs20p_Trs23p_Trs31p_Trs33p COPII fusion, no gene assigned.
- 3 H2O[endoplasmic reticulum] + KLMA_60558_G3M9 [endoplasmic reticulum] -> 3 D-glucose[endoplasmic reticulum] + KLMA_60558_G2M9 [endoplasmic reticulum]. KLMA_60558_ERNG_FLI_NG_Cwh41p_complex ER Glycan trimming I, no gene assigned.
- 3 H2O[endoplasmic reticulum] + KLMA_60558_G2M9 [endoplasmic reticulum] -> 3 D-glucose[endoplasmic reticulum] + KLMA_60558_G1M9 [endoplasmic reticulum]. KLMA_60558_ERNG_FLII_NG_Rot2p_complex ER Glycan trimming II, no gene assigned.
- 3 H2O[endoplasmic reticulum] + KLMA_60558_G1M9 [endoplasmic reticulum] -> 3 D-glucose[endoplasmic reticulum] + KLMA_60558_M9 [endoplasmic reticulum]. KLMA_60558_ERNG_FLIII_NG_Rot2p_complex ER Glycan trimming III, no gene assigned.
- 3 H2O[endoplasmic reticulum] + KLMA_60558_M9 [endoplasmic reticulum] -> 3 D-mannose [endoplasmic reticulum] + KLMA_60558_M8 [endoplasmic reticulum]. KLMA_60558_ERNG_FLIV_NG_Mns1p_complex ER demanosylation I, no gene assigned.
- H2O[endoplasmic reticulum] + GTP [endoplasmic reticulum] + KLMA_60558_M8 [endoplasmic reticulum] -> H+[endoplasmic reticulum] + GDP [endoplasmic reticulum] + phosphate [endoplasmic reticulum] + KLMA_60558_M8_COP_coated [endoplasmic reticulum]. KLMA_60558_M8_COPII_TransM_ERGL1B_sec_Sec12p_Sar1p_Sec23p_Sec24p_Bet1p_Bos1p_complex Pre budding complex forming for soluble proteins, no gene assigned.
- KLMA_60558_M8_COP_coated [endoplasmic reticulum] -> KLMA 60558 M8 COP coated [cytoplasm]. KLMA_60558_M8_COPII_common_ERGLA_Sec12p_Sar1p_Sec23p_Sec24p_Erv29p COPII formation, no gene assigned.
- H2O [cytoplasm] + GTP [cytoplasm] + KLMA 60558 M8 COP coated [cytoplasm] -> H+ [cytoplasm] + phosphate [cytoplasm] + GDP [cytoplasm] + KLMA 60558 M8[Golgi] [Golgi]. KLMA_60558_M8_COPII_common_ERGLA_Ypt1p_Uso1p_bug1p_Bet3p_Bet5p_Trs20p_Trs23p_Trs31p_Trs33p COPII fusion, no gene assigned.
- 14 H2O[endoplasmic reticulum] + 14 ATP [endoplasmic reticulum] + KLMA_60558_M9 [endoplasmic reticulum] -> 14 H+[endoplasmic reticulum] + 14 phosphate [endoplasmic reticulum] + 14 ADP [endoplasmic reticulum] + KLMA_60558_M9_misf [endoplasmic reticulum]. KLMA 60558 M9 ERAD misfold sec Kar2p complex, no gene assigned.
- 6-O-2-O-((2-aminoethyl)phosphoryl)-alpha-D-mannosyl-(1-2)-{alpha-D-mannosyl-2-O-((2-aminoethyl)phosphoryl)-(1-2)-alpha-D-mannosyl-(1-6)-2-O-((2-aminoethyl)phosphoryl)-alpha-D-mannosyl-(1-4)-alpha-D-glucosaminyl}-O-acyl-1-phosphatidyl-1D-myo-inositol [endoplasmic reticulum] + KLMA_40152 [endoplasmic reticulum] -> H2O[endoplasmic reticulum] + KLMA_40152_GPI_G1 [endoplasmic reticulum]. KLMA_40152_GPI_the luminal part of the protein is attached to a GPI anchor via a phosphoethanolaminethe luminal part of the protein is attached to a GPI anchor via a phosphoethanolamine_GPIR_complex, no gene assigned.
- KLMA_40152_GPI_G1 [endoplasmic reticulum] -> palmitate [endoplasmic reticulum membrane] + KLMA_40152_GPI_G2 [endoplasmic reticulum]. KLMA_40152_GPI_removes the acyl chain from the inositol_Bst1p, no gene assigned.
- 3 H2O[endoplasmic reticulum] + KLMA_60558_M9_misf_G1 [endoplasmic reticulum] -> 3 D-mannose [endoplasmic reticulum] + KLMA_60558_M9_misf_G2 [endoplasmic reticulum]. KLMA_60558_M9_ER demanosylation_s_ERAD3A_sec_Mns1p_complex, no gene assigned.
- 3 H2O[endoplasmic reticulum] + KLMA_60558_M9_misf_G2 [endoplasmic reticulum] -> 3 D-mannose [endoplasmic reticulum] + KLMA_60558_M9_misf_G3 [endoplasmic reticulum]. KLMA_60558_M9_ERNG_FL_NG_Htm1p_Pdi1P complex ER demanosylation, no gene assigned.
- 140 H2O[endoplasmic reticulum] + 140 ATP [endoplasmic reticulum] + KLMA_60558_M9_misf2 [endoplasmic reticulum] -> 140 H+[endoplasmic reticulum] + 140 phosphate [endoplasmic reticulum] + 140 ADP [endoplasmic reticulum] + KLMA_60558_M9_misfolding_acc [endoplasmic reticulum]. KLMA 60558 M9 cycle accumulation sec acc kar2p complex, no gene assigned.
- 3 H2O[endoplasmic reticulum] + KLMA_70001_G3M9 [endoplasmic reticulum] -> 3 D-glucose[endoplasmic reticulum] + KLMA_70001_G2M9 [endoplasmic reticulum]. KLMA_70001_ERNG_FLI_NG_Cwh41p_complex ER Glycan trimming I, no gene assigned.
- 3 H2O[endoplasmic reticulum] + KLMA_70001_G2M9 [endoplasmic reticulum] -> 3 D-glucose[endoplasmic reticulum] + KLMA_70001_G1M9 [endoplasmic reticulum]. KLMA_70001_ERNG_FLII_NG_Rot2p_complex ER Glycan trimming II, no gene assigned.
- 3 H2O[endoplasmic reticulum] + KLMA_70001_G1M9 [endoplasmic reticulum] -> 3 D-glucose[endoplasmic reticulum] + KLMA_70001_M9 [endoplasmic reticulum]. KLMA_70001_ERNG_FLIII_NG_Rot2p_complex ER Glycan trimming III, no gene assigned.
- 3 H2O[endoplasmic reticulum] + KLMA_70001_M9 [endoplasmic reticulum] -> 3 D-mannose [endoplasmic reticulum] + KLMA_70001_M8 [endoplasmic reticulum]. KLMA_70001_ERNG_FLIV_NG_Mns1p_complex ER demanosylation I, no gene assigned.
- H2O[endoplasmic reticulum] + GTP [endoplasmic reticulum] + KLMA_70001_M8 [endoplasmic reticulum] -> H+[endoplasmic reticulum] + GDP [endoplasmic reticulum] + phosphate [endoplasmic reticulum] + KLMA_70001_M8_COP_coated [endoplasmic reticulum]. KLMA_70001_M8_COPII_TransM_ERGL1B_sec_Sec12p_Sar1p_Sec23p_Sec24p_Bet1p_Bos1p_complex Pre budding complex forming for soluble proteins, no gene assigned.
- KLMA_70001_M8_COP_coated [endoplasmic reticulum] -> KLMA 70001 M8 COP coated [cytoplasm]. KLMA_70001_M8_COPII_common_ERGLA_Sec12p_Sar1p_Sec23p_Sec24p_Erv29p COPII formation, no gene assigned.
- H2O [cytoplasm] + GTP [cytoplasm] + KLMA 70001 M8 COP coated [cytoplasm] -> H+ [cytoplasm] + phosphate [cytoplasm] + GDP [cytoplasm] + KLMA 70001 M8[Golgi] [Golgi]. KLMA_70001_M8_COPII_common_ERGLA_Ypt1p_Uso1p_bug1p_Bet3p_Bet5p_Trs20p_Trs23p_Trs31p_Trs33p COPII fusion, no gene assigned.
- 14 H2O[endoplasmic reticulum] + 14 ATP [endoplasmic reticulum] + KLMA_70001_M9 [endoplasmic reticulum] -> 14 H+[endoplasmic reticulum] + 14 phosphate [endoplasmic reticulum] + 14 ADP [endoplasmic reticulum] + KLMA_70001_M9_misf [endoplasmic reticulum]. KLMA 70001 M9 ERAD misfold sec Kar2p complex, no gene assigned.
- 3 H2O[endoplasmic reticulum] + KLMA_70001_M9_misf_G1 [endoplasmic reticulum] -> 3 D-mannose [endoplasmic reticulum] + KLMA_70001_M9_misf_G2 [endoplasmic reticulum]. KLMA_70001_M9_ER demanosylation_s_ERAD3A_sec_Mns1p_complex, no gene assigned.
- 3 H2O[endoplasmic reticulum] + KLMA_70001_M9_misf_G2 [endoplasmic reticulum] -> 3 D-mannose [endoplasmic reticulum] + KLMA_70001_M9_misf_G3 [endoplasmic reticulum]. KLMA_70001_M9_ERNG_FL_NG_Htm1p_Pdi1P complex ER demanosylation, no gene assigned.
- 140 H2O[endoplasmic reticulum] + 140 ATP [endoplasmic reticulum] + KLMA_70001_M9_misf2 [endoplasmic reticulum] -> 140 H+[endoplasmic reticulum] + 140 phosphate [endoplasmic reticulum] + 140 ADP [endoplasmic reticulum] + KLMA_70001_M9_misfolding_acc [endoplasmic reticulum]. KLMA 70001 M9 cycle accumulation sec acc kar2p complex, no gene assigned.
- 2 H2O[endoplasmic reticulum] + KLMA_70003_OG_M1_G3M9 [endoplasmic reticulum] -> 2 D-glucose[endoplasmic reticulum] + KLMA_70003_OG_M1_G2M9 [endoplasmic reticulum]. KLMA_70003_OG_M1_ERNG_FLI_NG_Cwh41p_complex ER Glycan trimming I, no gene assigned.
- 2 H2O[endoplasmic reticulum] + KLMA_70003_OG_M1_G2M9 [endoplasmic reticulum] -> 2 D-glucose[endoplasmic reticulum] + KLMA_70003_OG_M1_G1M9 [endoplasmic reticulum]. KLMA_70003_OG_M1_ERNG_FLII_NG_Rot2p_complex ER Glycan trimming II, no gene assigned.
- 2 H2O[endoplasmic reticulum] + KLMA_70003_OG_M1_G1M9 [endoplasmic reticulum] -> 2 D-glucose[endoplasmic reticulum] + KLMA_70003_OG_M1_M9 [endoplasmic reticulum]. KLMA_70003_OG_M1_ERNG_FLIII_NG_Rot2p_complex ER Glycan trimming III, no gene assigned.
- 2 H2O[endoplasmic reticulum] + KLMA_70003_OG_M1_M9 [endoplasmic reticulum] -> 2 D-mannose [endoplasmic reticulum] + KLMA_70003_OG_M1_M8 [endoplasmic reticulum]. KLMA_70003_OG_M1_ERNG_FLIV_NG_Mns1p_complex ER demanosylation I, no gene assigned.
- H2O[endoplasmic reticulum] + GTP [endoplasmic reticulum] + KLMA_70003_OG_M1_M8 [endoplasmic reticulum] -> H+[endoplasmic reticulum] + GDP [endoplasmic reticulum] + phosphate [endoplasmic reticulum] + KLMA_70003_OG_M1_M8_COP_coated [endoplasmic reticulum]. KLMA_70003_OG_M1_M8_COPII_TransM_ERGL1B_sec_Sec12p_Sar1p_Sec23p_Sec24p_Bet1p_Bos1p_complex Pre budding complex forming for soluble proteins, no gene assigned.
- KLMA_70003_OG_M1_M8_COP_coated [endoplasmic reticulum] -> KLMA 70003 OG M1 M8 COP coated [cytoplasm]. KLMA_70003_OG_M1_M8_COPII_common_ERGLA_Sec12p_Sar1p_Sec23p_Sec24p_Erv29p COPII formation, no gene assigned.
- H2O [cytoplasm] + GTP [cytoplasm] + KLMA 70003 OG M1 M8 COP coated [cytoplasm] -> H+ [cytoplasm] + phosphate [cytoplasm] + GDP [cytoplasm] + KLMA 70003 OG M1 M8[Golgi] [Golgi]. KLMA_70003_OG_M1_M8_COPII_common_ERGLA_Ypt1p_Uso1p_bug1p_Bet3p_Bet5p_Trs20p_Trs23p_Trs31p_Trs33p COPII fusion, no gene assigned.
- 13 H2O[endoplasmic reticulum] + 13 ATP [endoplasmic reticulum] + KLMA_70003_OG_M1_M9 [endoplasmic reticulum] -> 13 H+[endoplasmic reticulum] + 13 phosphate [endoplasmic reticulum] + 13 ADP [endoplasmic reticulum] + KLMA_70003_OG_M1_M9_misf [endoplasmic reticulum]. KLMA 70003 OG M1 M9 ERAD misfold sec Kar2p complex, no gene assigned.
- 2 H2O[endoplasmic reticulum] + KLMA_70003_OG_M1_M9_misf_G1 [endoplasmic reticulum] -> 2 D-mannose [endoplasmic reticulum] + KLMA_70003_OG_M1_M9_misf_G2 [endoplasmic reticulum]. KLMA_70003_OG_M1_M9_ER demanosylation_s_ERAD3A_sec_Mns1p_complex, no gene assigned.
- 2 H2O[endoplasmic reticulum] + KLMA_70003_OG_M1_M9_misf_G2 [endoplasmic reticulum] -> 2 D-mannose [endoplasmic reticulum] + KLMA_70003_OG_M1_M9_misf_G3 [endoplasmic reticulum]. KLMA_70003_OG_M1_M9_ERNG_FL_NG_Htm1p_Pdi1P complex ER demanosylation, no gene assigned.
- 130 H2O[endoplasmic reticulum] + 130 ATP [endoplasmic reticulum] + KLMA_70003_OG_M1_M9_misf2 [endoplasmic reticulum] -> 130 H+[endoplasmic reticulum] + 130 phosphate [endoplasmic reticulum] + 130 ADP [endoplasmic reticulum] + KLMA_70003_OG_M1_M9_misfolding_acc [endoplasmic reticulum]. KLMA 70003 OG M1 M9 cycle accumulation sec acc kar2p complex, no gene assigned.
- 13 H2O[endoplasmic reticulum] + 13 ATP [endoplasmic reticulum] + KLMA_70007 [endoplasmic reticulum] -> 13 H+[endoplasmic reticulum] + 13 phosphate [endoplasmic reticulum] + 13 ADP [endoplasmic reticulum] + KLMA_70007_misf [endoplasmic reticulum]. KLMA 70007 ERAD misfold sec Kar2p complex, no gene assigned.
- 130 H2O[endoplasmic reticulum] + 130 ATP [endoplasmic reticulum] + KLMA_70007_misf2 [endoplasmic reticulum] -> 130 H+[endoplasmic reticulum] + 130 phosphate [endoplasmic reticulum] + 130 ADP [endoplasmic reticulum] + KLMA_70007_misfolding_acc [endoplasmic reticulum]. KLMA 70007 cycle accumulation sec acc kar2p complex, no gene assigned.
- H2O[endoplasmic reticulum] + GTP [endoplasmic reticulum] + KLMA_70007 [endoplasmic reticulum] -> H+[endoplasmic reticulum] + GDP [endoplasmic reticulum] + phosphate [endoplasmic reticulum] + KLMA_70007_COP_coated [endoplasmic reticulum]. KLMA_70007_COPII_TransM_ERGL1B_sec_Sec12p_Sar1p_Sec23p_Sec24p_Bet1p_Bos1p_complex Pre budding complex forming for soluble proteins, no gene assigned.
- KLMA_70007_COP_coated [endoplasmic reticulum] -> KLMA 70007 COP coated [cytoplasm]. KLMA_70007_COPII_common_ERGLA_Sec12p_Sar1p_Sec23p_Sec24p_Erv29p COPII formation, no gene assigned.
- H2O [cytoplasm] + GTP [cytoplasm] + KLMA 70007 COP coated [cytoplasm] -> H+ [cytoplasm] + phosphate [cytoplasm] + GDP [cytoplasm] + KLMA_70007[Golgi] [Golgi]. KLMA_70007_COPII_common_ERGLA_Ypt1p_Uso1p_bug1p_Bet3p_Bet5p_Trs20p_Trs23p_Trs31p_Trs33p COPII fusion, no gene assigned.
- 8 H2O[endoplasmic reticulum] + KLMA_70045_OG_M1_G3M9 [endoplasmic reticulum] -> 8 D-glucose[endoplasmic reticulum] + KLMA_70045_OG_M1_G2M9 [endoplasmic reticulum]. KLMA_70045_OG_M1_ERNG_FLI_NG_Cwh41p_complex ER Glycan trimming I, no gene assigned.
- 8 H2O[endoplasmic reticulum] + KLMA_70045_OG_M1_G2M9 [endoplasmic reticulum] -> 8 D-glucose[endoplasmic reticulum] + KLMA_70045_OG_M1_G1M9 [endoplasmic reticulum]. KLMA_70045_OG_M1_ERNG_FLII_NG_Rot2p_complex ER Glycan trimming II, no gene assigned.
- 8 H2O[endoplasmic reticulum] + KLMA_70045_OG_M1_G1M9 [endoplasmic reticulum] -> 8 D-glucose[endoplasmic reticulum] + KLMA_70045_OG_M1_M9 [endoplasmic reticulum]. KLMA_70045_OG_M1_ERNG_FLIII_NG_Rot2p_complex ER Glycan trimming III, no gene assigned.
- 8 H2O[endoplasmic reticulum] + KLMA_70045_OG_M1_M9 [endoplasmic reticulum] -> 8 D-mannose [endoplasmic reticulum] + KLMA_70045_OG_M1_M8 [endoplasmic reticulum]. KLMA_70045_OG_M1_ERNG_FLIV_NG_Mns1p_complex ER demanosylation I, no gene assigned.
- H2O[endoplasmic reticulum] + GTP [endoplasmic reticulum] + KLMA_70045_OG_M1_M8 [endoplasmic reticulum] -> H+[endoplasmic reticulum] + GDP [endoplasmic reticulum] + phosphate [endoplasmic reticulum] + KLMA_70045_OG_M1_M8_COP_coated [endoplasmic reticulum]. KLMA_70045_OG_M1_M8_COPII_TransM_ERGL1B_sec_Sec12p_Sar1p_Sec23p_Sec24p_Bet1p_Bos1p_complex Pre budding complex forming for soluble proteins, no gene assigned.
- KLMA_70045_OG_M1_M8_COP_coated [endoplasmic reticulum] -> KLMA 70045 OG M1 M8 COP coated [cytoplasm]. KLMA_70045_OG_M1_M8_COPII_common_ERGLA_Sec12p_Sar1p_Sec23p_Sec24p_Erv29p COPII formation, no gene assigned.
- H2O [cytoplasm] + GTP [cytoplasm] + KLMA 70045 OG M1 M8 COP coated [cytoplasm] -> H+ [cytoplasm] + phosphate [cytoplasm] + GDP [cytoplasm] + KLMA 70045 OG M1 M8[Golgi] [Golgi]. KLMA_70045_OG_M1_M8_COPII_common_ERGLA_Ypt1p_Uso1p_bug1p_Bet3p_Bet5p_Trs20p_Trs23p_Trs31p_Trs33p COPII fusion, no gene assigned.
- 15 H2O[endoplasmic reticulum] + 15 ATP [endoplasmic reticulum] + KLMA_70045_OG_M1_M9 [endoplasmic reticulum] -> 15 H+[endoplasmic reticulum] + 15 phosphate [endoplasmic reticulum] + 15 ADP [endoplasmic reticulum] + KLMA_70045_OG_M1_M9_misf [endoplasmic reticulum]. KLMA 70045 OG M1 M9 ERAD misfold sec Kar2p complex, no gene assigned.
- 8 H2O[endoplasmic reticulum] + KLMA_70045_OG_M1_M9_misf_G1 [endoplasmic reticulum] -> 8 D-mannose [endoplasmic reticulum] + KLMA_70045_OG_M1_M9_misf_G2 [endoplasmic reticulum]. KLMA_70045_OG_M1_M9_ER demanosylation_s_ERAD3A_sec_Mns1p_complex, no gene assigned.
- 8 H2O[endoplasmic reticulum] + KLMA_70045_OG_M1_M9_misf_G2 [endoplasmic reticulum] -> 8 D-mannose [endoplasmic reticulum] + KLMA_70045_OG_M1_M9_misf_G3 [endoplasmic reticulum]. KLMA_70045_OG_M1_M9_ERNG_FL_NG_Htm1p_Pdi1P complex ER demanosylation, no gene assigned.
- 150 H2O[endoplasmic reticulum] + 150 ATP [endoplasmic reticulum] + KLMA_70045_OG_M1_M9_misf2 [endoplasmic reticulum] -> 150 H+[endoplasmic reticulum] + 150 phosphate [endoplasmic reticulum] + 150 ADP [endoplasmic reticulum] + KLMA_70045_OG_M1_M9_misfolding_acc [endoplasmic reticulum]. KLMA 70045 OG M1 M9 cycle accumulation sec acc kar2p complex, no gene assigned.
- H2O[endoplasmic reticulum] + KLMA_70050_G3M9 [endoplasmic reticulum] -> D-glucose[endoplasmic reticulum] + KLMA_70050_G2M9 [endoplasmic reticulum]. KLMA_70050_ERNG_FLI_NG_Cwh41p_complex ER Glycan trimming I, no gene assigned.
- H2O[endoplasmic reticulum] + KLMA_70050_G2M9 [endoplasmic reticulum] -> D-glucose[endoplasmic reticulum] + KLMA_70050_G1M9 [endoplasmic reticulum]. KLMA_70050_ERNG_FLII_NG_Rot2p_complex ER Glycan trimming II, no gene assigned.
- H2O[endoplasmic reticulum] + KLMA_70050_G1M9 [endoplasmic reticulum] -> D-glucose[endoplasmic reticulum] + KLMA_70050_M9 [endoplasmic reticulum]. KLMA_70050_ERNG_FLIII_NG_Rot2p_complex ER Glycan trimming III, no gene assigned.
- H2O[endoplasmic reticulum] + KLMA_70050_M9 [endoplasmic reticulum] -> D-mannose [endoplasmic reticulum] + KLMA_70050_M8 [endoplasmic reticulum]. KLMA_70050_ERNG_FLIV_NG_Mns1p_complex ER demanosylation I, no gene assigned.
- H2O[endoplasmic reticulum] + GTP [endoplasmic reticulum] + KLMA_70050_M8 [endoplasmic reticulum] -> H+[endoplasmic reticulum] + GDP [endoplasmic reticulum] + phosphate [endoplasmic reticulum] + KLMA_70050_M8_COP_coated [endoplasmic reticulum]. KLMA_70050_M8_COPII_TransM_ERGL1B_sec_Sec12p_Sar1p_Sec23p_Sec24p_Bet1p_Bos1p_complex Pre budding complex forming for soluble proteins, no gene assigned.
- KLMA_70050_M8_COP_coated [endoplasmic reticulum] -> KLMA 70050 M8 COP coated [cytoplasm]. KLMA_70050_M8_COPII_common_ERGLA_Sec12p_Sar1p_Sec23p_Sec24p_Erv29p COPII formation, no gene assigned.
- H2O [cytoplasm] + GTP [cytoplasm] + KLMA 70050 M8 COP coated [cytoplasm] -> H+ [cytoplasm] + phosphate [cytoplasm] + GDP [cytoplasm] + KLMA 70050 M8[Golgi] [Golgi]. KLMA_70050_M8_COPII_common_ERGLA_Ypt1p_Uso1p_bug1p_Bet3p_Bet5p_Trs20p_Trs23p_Trs31p_Trs33p COPII fusion, no gene assigned.
- 12 H2O[endoplasmic reticulum] + 12 ATP [endoplasmic reticulum] + KLMA_70050_M9 [endoplasmic reticulum] -> 12 H+[endoplasmic reticulum] + 12 phosphate [endoplasmic reticulum] + 12 ADP [endoplasmic reticulum] + KLMA_70050_M9_misf [endoplasmic reticulum]. KLMA 70050 M9 ERAD misfold sec Kar2p complex, no gene assigned.
- H2O[endoplasmic reticulum] + KLMA_70050_M9_misf_G1 [endoplasmic reticulum] -> D-mannose [endoplasmic reticulum] + KLMA_70050_M9_misf_G2 [endoplasmic reticulum]. KLMA_70050_M9_ER demanosylation_s_ERAD3A_sec_Mns1p_complex, no gene assigned.
- H2O[endoplasmic reticulum] + KLMA_70050_M9_misf_G2 [endoplasmic reticulum] -> D-mannose [endoplasmic reticulum] + KLMA_70050_M9_misf_G3 [endoplasmic reticulum]. KLMA_70050_M9_ERNG_FL_NG_Htm1p_Pdi1P complex ER demanosylation, no gene assigned.
- 120 H2O[endoplasmic reticulum] + 120 ATP [endoplasmic reticulum] + KLMA_70050_M9_misf2 [endoplasmic reticulum] -> 120 H+[endoplasmic reticulum] + 120 phosphate [endoplasmic reticulum] + 120 ADP [endoplasmic reticulum] + KLMA_70050_M9_misfolding_acc [endoplasmic reticulum]. KLMA 70050 M9 cycle accumulation sec acc kar2p complex, no gene assigned.
- 16 H2O[endoplasmic reticulum] + 16 ATP [endoplasmic reticulum] + KLMA_70083 [endoplasmic reticulum] -> 16 H+[endoplasmic reticulum] + 16 phosphate [endoplasmic reticulum] + 16 ADP [endoplasmic reticulum] + KLMA_70083_misf [endoplasmic reticulum]. KLMA 70083 ERAD misfold sec Kar2p complex, no gene assigned.
- 160 H2O[endoplasmic reticulum] + 160 ATP [endoplasmic reticulum] + KLMA_70083_misf2 [endoplasmic reticulum] -> 160 H+[endoplasmic reticulum] + 160 phosphate [endoplasmic reticulum] + 160 ADP [endoplasmic reticulum] + KLMA_70083_misfolding_acc [endoplasmic reticulum]. KLMA 70083 cycle accumulation sec acc kar2p complex, no gene assigned.
- H2O[endoplasmic reticulum] + GTP [endoplasmic reticulum] + KLMA_70083 [endoplasmic reticulum] -> H+[endoplasmic reticulum] + GDP [endoplasmic reticulum] + phosphate [endoplasmic reticulum] + KLMA_70083_COP_coated [endoplasmic reticulum]. KLMA_70083_COPII_TransM_ERGL1B_sec_Sec12p_Sar1p_Sec23p_Sec24p_Bet1p_Bos1p_complex Pre budding complex forming for soluble proteins, no gene assigned.
- KLMA_70083_COP_coated [endoplasmic reticulum] -> KLMA 70083 COP coated [cytoplasm]. KLMA_70083_COPII_common_ERGLA_Sec12p_Sar1p_Sec23p_Sec24p_Erv29p COPII formation, no gene assigned.
- H2O [cytoplasm] + GTP [cytoplasm] + KLMA 70083 COP coated [cytoplasm] -> H+ [cytoplasm] + phosphate [cytoplasm] + GDP [cytoplasm] + KLMA_70083[Golgi] [Golgi]. KLMA_70083_COPII_common_ERGLA_Ypt1p_Uso1p_bug1p_Bet3p_Bet5p_Trs20p_Trs23p_Trs31p_Trs33p COPII fusion, no gene assigned.
- 5 H2O[endoplasmic reticulum] + KLMA_70086_G3M9 [endoplasmic reticulum] -> 5 D-glucose[endoplasmic reticulum] + KLMA_70086_G2M9 [endoplasmic reticulum]. KLMA_70086_ERNG_FLI_NG_Cwh41p_complex ER Glycan trimming I, no gene assigned.
- 5 H2O[endoplasmic reticulum] + KLMA_70086_G2M9 [endoplasmic reticulum] -> 5 D-glucose[endoplasmic reticulum] + KLMA_70086_G1M9 [endoplasmic reticulum]. KLMA_70086_ERNG_FLII_NG_Rot2p_complex ER Glycan trimming II, no gene assigned.
- 5 H2O[endoplasmic reticulum] + KLMA_70086_G1M9 [endoplasmic reticulum] -> 5 D-glucose[endoplasmic reticulum] + KLMA_70086_M9 [endoplasmic reticulum]. KLMA_70086_ERNG_FLIII_NG_Rot2p_complex ER Glycan trimming III, no gene assigned.
- 5 H2O[endoplasmic reticulum] + KLMA_70086_M9 [endoplasmic reticulum] -> 5 D-mannose [endoplasmic reticulum] + KLMA_70086_M8 [endoplasmic reticulum]. KLMA_70086_ERNG_FLIV_NG_Mns1p_complex ER demanosylation I, no gene assigned.
- H2O[endoplasmic reticulum] + GTP [endoplasmic reticulum] + KLMA_70086_M8 [endoplasmic reticulum] -> H+[endoplasmic reticulum] + GDP [endoplasmic reticulum] + phosphate [endoplasmic reticulum] + KLMA_70086_M8_COP_coated [endoplasmic reticulum]. KLMA_70086_M8_s_COPII_normal_ERGL1A_sec_Sec12p_Sar1p_Sec23p_Sec24p_Erv29p_Bet1p_Bos1p_complex Pre budding complex forming for soluble proteins, no gene assigned.
- KLMA_70086_M8_COP_coated [endoplasmic reticulum] -> KLMA 70086 M8 COP coated [cytoplasm]. KLMA_70086_M8_COPII_common_ERGLA_Sec12p_Sar1p_Sec23p_Sec24p_Erv29p COPII formation, no gene assigned.
- H2O [cytoplasm] + GTP [cytoplasm] + KLMA 70086 M8 COP coated [cytoplasm] -> H+ [cytoplasm] + phosphate [cytoplasm] + GDP [cytoplasm] + KLMA 70086 M8[Golgi] [Golgi]. KLMA_70086_M8_COPII_common_ERGLA_Ypt1p_Uso1p_bug1p_Bet3p_Bet5p_Trs20p_Trs23p_Trs31p_Trs33p COPII fusion, no gene assigned.
- 14 H2O[endoplasmic reticulum] + 14 ATP [endoplasmic reticulum] + KLMA_70086_M9 [endoplasmic reticulum] -> 14 H+[endoplasmic reticulum] + 14 phosphate [endoplasmic reticulum] + 14 ADP [endoplasmic reticulum] + KLMA_70086_M9_misf [endoplasmic reticulum]. KLMA 70086 M9 ERAD misfold sec Kar2p complex, no gene assigned.
- 6-O-2-O-((2-aminoethyl)phosphoryl)-alpha-D-mannosyl-(1-2)-{alpha-D-mannosyl-2-O-((2-aminoethyl)phosphoryl)-(1-2)-alpha-D-mannosyl-(1-6)-2-O-((2-aminoethyl)phosphoryl)-alpha-D-mannosyl-(1-4)-alpha-D-glucosaminyl}-O-acyl-1-phosphatidyl-1D-myo-inositol [endoplasmic reticulum] + KLMA_40471 [endoplasmic reticulum] -> H2O[endoplasmic reticulum] + KLMA_40471_GPI_G1 [endoplasmic reticulum]. KLMA_40471_GPI_the luminal part of the protein is attached to a GPI anchor via a phosphoethanolaminethe luminal part of the protein is attached to a GPI anchor via a phosphoethanolamine_GPIR_complex, no gene assigned.
- KLMA_40471_GPI_G1 [endoplasmic reticulum] -> palmitate [endoplasmic reticulum membrane] + KLMA_40471_GPI_G2 [endoplasmic reticulum]. KLMA_40471_GPI_removes the acyl chain from the inositol_Bst1p, no gene assigned.
- 5 H2O[endoplasmic reticulum] + KLMA_70086_M9_misf_G1 [endoplasmic reticulum] -> 5 D-mannose [endoplasmic reticulum] + KLMA_70086_M9_misf_G2 [endoplasmic reticulum]. KLMA_70086_M9_ER demanosylation_s_ERAD3A_sec_Mns1p_complex, no gene assigned.
- 5 H2O[endoplasmic reticulum] + KLMA_70086_M9_misf_G2 [endoplasmic reticulum] -> 5 D-mannose [endoplasmic reticulum] + KLMA_70086_M9_misf_G3 [endoplasmic reticulum]. KLMA_70086_M9_ERNG_FL_NG_Htm1p_Pdi1P complex ER demanosylation, no gene assigned.
- 140 H2O[endoplasmic reticulum] + 140 ATP [endoplasmic reticulum] + KLMA_70086_M9_misf2 [endoplasmic reticulum] -> 140 H+[endoplasmic reticulum] + 140 phosphate [endoplasmic reticulum] + 140 ADP [endoplasmic reticulum] + KLMA_70086_M9_misfolding_acc [endoplasmic reticulum]. KLMA 70086 M9 cycle accumulation sec acc kar2p complex, no gene assigned.
- 6 H2O[endoplasmic reticulum] + KLMA_70104_G3M9 [endoplasmic reticulum] -> 6 D-glucose[endoplasmic reticulum] + KLMA_70104_G2M9 [endoplasmic reticulum]. KLMA_70104_ERNG_FLI_NG_Cwh41p_complex ER Glycan trimming I, no gene assigned.
- 6 H2O[endoplasmic reticulum] + KLMA_70104_G2M9 [endoplasmic reticulum] -> 6 D-glucose[endoplasmic reticulum] + KLMA_70104_G1M9 [endoplasmic reticulum]. KLMA_70104_ERNG_FLII_NG_Rot2p_complex ER Glycan trimming II, no gene assigned.
- 6 H2O[endoplasmic reticulum] + KLMA_70104_G1M9 [endoplasmic reticulum] -> 6 D-glucose[endoplasmic reticulum] + KLMA_70104_M9 [endoplasmic reticulum]. KLMA_70104_ERNG_FLIII_NG_Rot2p_complex ER Glycan trimming III, no gene assigned.
- 6 H2O[endoplasmic reticulum] + KLMA_70104_M9 [endoplasmic reticulum] -> 6 D-mannose [endoplasmic reticulum] + KLMA_70104_M8 [endoplasmic reticulum]. KLMA_70104_ERNG_FLIV_NG_Mns1p_complex ER demanosylation I, no gene assigned.
- H2O[endoplasmic reticulum] + GTP [endoplasmic reticulum] + KLMA_70104_M8 [endoplasmic reticulum] -> H+[endoplasmic reticulum] + GDP [endoplasmic reticulum] + phosphate [endoplasmic reticulum] + KLMA_70104_M8_COP_coated [endoplasmic reticulum]. KLMA_70104_M8_COPII_TransM_ERGL1B_sec_Sec12p_Sar1p_Sec23p_Sec24p_Bet1p_Bos1p_complex Pre budding complex forming for soluble proteins, no gene assigned.
- KLMA_70104_M8_COP_coated [endoplasmic reticulum] -> KLMA 70104 M8 COP coated [cytoplasm]. KLMA_70104_M8_COPII_common_ERGLA_Sec12p_Sar1p_Sec23p_Sec24p_Erv29p COPII formation, no gene assigned.
- H2O [cytoplasm] + GTP [cytoplasm] + KLMA 70104 M8 COP coated [cytoplasm] -> H+ [cytoplasm] + phosphate [cytoplasm] + GDP [cytoplasm] + KLMA 70104 M8[Golgi] [Golgi]. KLMA_70104_M8_COPII_common_ERGLA_Ypt1p_Uso1p_bug1p_Bet3p_Bet5p_Trs20p_Trs23p_Trs31p_Trs33p COPII fusion, no gene assigned.
- 18 H2O[endoplasmic reticulum] + 18 ATP [endoplasmic reticulum] + KLMA_70104_M9 [endoplasmic reticulum] -> 18 H+[endoplasmic reticulum] + 18 phosphate [endoplasmic reticulum] + 18 ADP [endoplasmic reticulum] + KLMA_70104_M9_misf [endoplasmic reticulum]. KLMA 70104 M9 ERAD misfold sec Kar2p complex, no gene assigned.
- 6 H2O[endoplasmic reticulum] + KLMA_70104_M9_misf_G1 [endoplasmic reticulum] -> 6 D-mannose [endoplasmic reticulum] + KLMA_70104_M9_misf_G2 [endoplasmic reticulum]. KLMA_70104_M9_ER demanosylation_s_ERAD3A_sec_Mns1p_complex, no gene assigned.
- 6 H2O[endoplasmic reticulum] + KLMA_70104_M9_misf_G2 [endoplasmic reticulum] -> 6 D-mannose [endoplasmic reticulum] + KLMA_70104_M9_misf_G3 [endoplasmic reticulum]. KLMA_70104_M9_ERNG_FL_NG_Htm1p_Pdi1P complex ER demanosylation, no gene assigned.
- 180 H2O[endoplasmic reticulum] + 180 ATP [endoplasmic reticulum] + KLMA_70104_M9_misf2 [endoplasmic reticulum] -> 180 H+[endoplasmic reticulum] + 180 phosphate [endoplasmic reticulum] + 180 ADP [endoplasmic reticulum] + KLMA_70104_M9_misfolding_acc [endoplasmic reticulum]. KLMA 70104 M9 cycle accumulation sec acc kar2p complex, no gene assigned.
- 17 H2O[endoplasmic reticulum] + 17 ATP [endoplasmic reticulum] + KLMA_70145 [endoplasmic reticulum] -> 17 H+[endoplasmic reticulum] + 17 phosphate [endoplasmic reticulum] + 17 ADP [endoplasmic reticulum] + KLMA_70145_misf [endoplasmic reticulum]. KLMA 70145 ERAD misfold sec Kar2p complex, no gene assigned.
- 170 H2O[endoplasmic reticulum] + 170 ATP [endoplasmic reticulum] + KLMA_70145_misf2 [endoplasmic reticulum] -> 170 H+[endoplasmic reticulum] + 170 phosphate [endoplasmic reticulum] + 170 ADP [endoplasmic reticulum] + KLMA_70145_misfolding_acc [endoplasmic reticulum]. KLMA 70145 cycle accumulation sec acc kar2p complex, no gene assigned.
- H2O[endoplasmic reticulum] + GTP [endoplasmic reticulum] + KLMA_70145 [endoplasmic reticulum] -> H+[endoplasmic reticulum] + GDP [endoplasmic reticulum] + phosphate [endoplasmic reticulum] + KLMA_70145_COP_coated [endoplasmic reticulum]. KLMA_70145_COPII_TransM_ERGL1B_sec_Sec12p_Sar1p_Sec23p_Sec24p_Bet1p_Bos1p_complex Pre budding complex forming for soluble proteins, no gene assigned.
- KLMA_70145_COP_coated [endoplasmic reticulum] -> KLMA 70145 COP coated [cytoplasm]. KLMA_70145_COPII_common_ERGLA_Sec12p_Sar1p_Sec23p_Sec24p_Erv29p COPII formation, no gene assigned.
- H2O [cytoplasm] + GTP [cytoplasm] + KLMA 70145 COP coated [cytoplasm] -> H+ [cytoplasm] + phosphate [cytoplasm] + GDP [cytoplasm] + KLMA_70145[Golgi] [Golgi]. KLMA_70145_COPII_common_ERGLA_Ypt1p_Uso1p_bug1p_Bet3p_Bet5p_Trs20p_Trs23p_Trs31p_Trs33p COPII fusion, no gene assigned.
- H2O[endoplasmic reticulum] + KLMA_70152_OG_M1_G3M9 [endoplasmic reticulum] -> D-glucose[endoplasmic reticulum] + KLMA_70152_OG_M1_G2M9 [endoplasmic reticulum]. KLMA_70152_OG_M1_ERNG_FLI_NG_Cwh41p_complex ER Glycan trimming I, no gene assigned.
- H2O[endoplasmic reticulum] + KLMA_70152_OG_M1_G2M9 [endoplasmic reticulum] -> D-glucose[endoplasmic reticulum] + KLMA_70152_OG_M1_G1M9 [endoplasmic reticulum]. KLMA_70152_OG_M1_ERNG_FLII_NG_Rot2p_complex ER Glycan trimming II, no gene assigned.
- H2O[endoplasmic reticulum] + KLMA_70152_OG_M1_G1M9 [endoplasmic reticulum] -> D-glucose[endoplasmic reticulum] + KLMA_70152_OG_M1_M9 [endoplasmic reticulum]. KLMA_70152_OG_M1_ERNG_FLIII_NG_Rot2p_complex ER Glycan trimming III, no gene assigned.
- H2O[endoplasmic reticulum] + KLMA_70152_OG_M1_M9 [endoplasmic reticulum] -> D-mannose [endoplasmic reticulum] + KLMA_70152_OG_M1_M8 [endoplasmic reticulum]. KLMA_70152_OG_M1_ERNG_FLIV_NG_Mns1p_complex ER demanosylation I, no gene assigned.
- H2O[endoplasmic reticulum] + GTP [endoplasmic reticulum] + KLMA_70152_OG_M1_M8 [endoplasmic reticulum] -> H+[endoplasmic reticulum] + GDP [endoplasmic reticulum] + phosphate [endoplasmic reticulum] + KLMA_70152_OG_M1_M8_COP_coated [endoplasmic reticulum]. KLMA_70152_OG_M1_M8_COPII_TransM_ERGL1B_sec_Sec12p_Sar1p_Sec23p_Sec24p_Bet1p_Bos1p_complex Pre budding complex forming for soluble proteins, no gene assigned.
- KLMA_70152_OG_M1_M8_COP_coated [endoplasmic reticulum] -> KLMA 70152 OG M1 M8 COP coated [cytoplasm]. KLMA_70152_OG_M1_M8_COPII_common_ERGLA_Sec12p_Sar1p_Sec23p_Sec24p_Erv29p COPII formation, no gene assigned.
- H2O [cytoplasm] + GTP [cytoplasm] + KLMA 70152 OG M1 M8 COP coated [cytoplasm] -> H+ [cytoplasm] + phosphate [cytoplasm] + GDP [cytoplasm] + KLMA 70152 OG M1 M8[Golgi] [Golgi]. KLMA_70152_OG_M1_M8_COPII_common_ERGLA_Ypt1p_Uso1p_bug1p_Bet3p_Bet5p_Trs20p_Trs23p_Trs31p_Trs33p COPII fusion, no gene assigned.
- 12 H2O[endoplasmic reticulum] + 12 ATP [endoplasmic reticulum] + KLMA_70152_OG_M1_M9 [endoplasmic reticulum] -> 12 H+[endoplasmic reticulum] + 12 phosphate [endoplasmic reticulum] + 12 ADP [endoplasmic reticulum] + KLMA_70152_OG_M1_M9_misf [endoplasmic reticulum]. KLMA 70152 OG M1 M9 ERAD misfold sec Kar2p complex, no gene assigned.
- H2O[endoplasmic reticulum] + KLMA_70152_OG_M1_M9_misf_G1 [endoplasmic reticulum] -> D-mannose [endoplasmic reticulum] + KLMA_70152_OG_M1_M9_misf_G2 [endoplasmic reticulum]. KLMA_70152_OG_M1_M9_ER demanosylation_s_ERAD3A_sec_Mns1p_complex, no gene assigned.
- H2O[endoplasmic reticulum] + KLMA_70152_OG_M1_M9_misf_G2 [endoplasmic reticulum] -> D-mannose [endoplasmic reticulum] + KLMA_70152_OG_M1_M9_misf_G3 [endoplasmic reticulum]. KLMA_70152_OG_M1_M9_ERNG_FL_NG_Htm1p_Pdi1P complex ER demanosylation, no gene assigned.
- 120 H2O[endoplasmic reticulum] + 120 ATP [endoplasmic reticulum] + KLMA_70152_OG_M1_M9_misf2 [endoplasmic reticulum] -> 120 H+[endoplasmic reticulum] + 120 phosphate [endoplasmic reticulum] + 120 ADP [endoplasmic reticulum] + KLMA_70152_OG_M1_M9_misfolding_acc [endoplasmic reticulum]. KLMA 70152 OG M1 M9 cycle accumulation sec acc kar2p complex, no gene assigned.
- H2O[endoplasmic reticulum] + KLMA_70185_G3M9 [endoplasmic reticulum] -> D-glucose[endoplasmic reticulum] + KLMA_70185_G2M9 [endoplasmic reticulum]. KLMA_70185_ERNG_FLI_NG_Cwh41p_complex ER Glycan trimming I, no gene assigned.
- H2O[endoplasmic reticulum] + KLMA_70185_G2M9 [endoplasmic reticulum] -> D-glucose[endoplasmic reticulum] + KLMA_70185_G1M9 [endoplasmic reticulum]. KLMA_70185_ERNG_FLII_NG_Rot2p_complex ER Glycan trimming II, no gene assigned.
- H2O[endoplasmic reticulum] + KLMA_70185_G1M9 [endoplasmic reticulum] -> D-glucose[endoplasmic reticulum] + KLMA_70185_M9 [endoplasmic reticulum]. KLMA_70185_ERNG_FLIII_NG_Rot2p_complex ER Glycan trimming III, no gene assigned.
- H2O[endoplasmic reticulum] + KLMA_70185_M9 [endoplasmic reticulum] -> D-mannose [endoplasmic reticulum] + KLMA_70185_M8 [endoplasmic reticulum]. KLMA_70185_ERNG_FLIV_NG_Mns1p_complex ER demanosylation I, no gene assigned.
- H2O[endoplasmic reticulum] + GTP [endoplasmic reticulum] + KLMA_70185_M8 [endoplasmic reticulum] -> H+[endoplasmic reticulum] + GDP [endoplasmic reticulum] + phosphate [endoplasmic reticulum] + KLMA_70185_M8_COP_coated [endoplasmic reticulum]. KLMA_70185_M8_COPII_TransM_ERGL1B_sec_Sec12p_Sar1p_Sec23p_Sec24p_Bet1p_Bos1p_complex Pre budding complex forming for soluble proteins, no gene assigned.
- KLMA_70185_M8_COP_coated [endoplasmic reticulum] -> KLMA 70185 M8 COP coated [cytoplasm]. KLMA_70185_M8_COPII_common_ERGLA_Sec12p_Sar1p_Sec23p_Sec24p_Erv29p COPII formation, no gene assigned.
- H2O [cytoplasm] + GTP [cytoplasm] + KLMA 70185 M8 COP coated [cytoplasm] -> H+ [cytoplasm] + phosphate [cytoplasm] + GDP [cytoplasm] + KLMA 70185 M8[Golgi] [Golgi]. KLMA_70185_M8_COPII_common_ERGLA_Ypt1p_Uso1p_bug1p_Bet3p_Bet5p_Trs20p_Trs23p_Trs31p_Trs33p COPII fusion, no gene assigned.

Subsystem: Transport